A KEGG organism pathway
Organism: Corynebacterium pseudotuberculosis CIP 52.97 (Prokaryotes > Bacteria > Actinomycetota > Corynebacterium)
Projected from a reference pathway through KEGG orthologs, so not all of it need apply to this organism.

## Reactions
* L-Tyrosine <=> 3-(4-Hydroxyphenyl)pyruvate. L-Tyrosine + 2-Oxoglutarate <=> 3-(4-Hydroxyphenyl)pyruvate + L-Glutamate (R00734, EC 2.6.1.9). Catalysed by histidinol-phosphate aminotransferase: hisC (CPCIP5297_00705), CPCIP5297_07045, CPCIP5297_07630.
* 3-Fumarylpyruvate => Pyruvate + Fumarate. 3-Fumarylpyruvate + H2O <=> Fumarate + Pyruvate (R01085, EC 3.7.1.5). Catalysed by acylpyruvate hydrolase: CPCIP5297_00885.
* Succinate semialdehyde => Succinate. Succinate semialdehyde + NAD+ + H2O <=> Succinate + NADH + H+ (R00713, EC 1.2.1.16). Catalysed by succinate-semialdehyde dehydrogenase / glutarate-semialdehyde dehydrogenase: CPCIP5297_03365, CPCIP5297_09995.
* Succinate semialdehyde => Succinate. Succinate semialdehyde + NADP+ + H2O <=> Succinate + NADPH + H+ (R00714, EC 1.2.1.16, 1.2.1.79). Catalysed by succinate-semialdehyde dehydrogenase / glutarate-semialdehyde dehydrogenase: CPCIP5297_03365, CPCIP5297_09995.
* 3,4-Dihydroxyphenylethyleneglycol <=> 3,4-Dihydroxymandelaldehyde. 3,4-Dihydroxyphenylethyleneglycol + NAD+ <=> 3,4-Dihydroxymandelaldehyde + NADH + H+ (R04880, EC 1.1.1.1). Catalysed by alcohol dehydrogenase, propanol-preferring: adhP (CPCIP5297_09785).

This pathway is Tyrosine metabolism - Corynebacterium pseudotuberculosis CIP 52.97.
KEGG pathway coi00350
Class: Metabolism > Amino acid metabolism
